Chlorocyclohexane and chlorobenzene degradation in Listeria monocytogenes serotype 1/2a str. 88-0478
Subsystem of 1196176.3 (emmamglass/PATHGENN), a genome-scale metabolic model of Listeria monocytogenes serotype 1/2a str. 88-0478. It holds 9 reactions and 6 genes.
The model file names no subsystems; reactions are grouped by the subsystem or pathway that their identifiers have in BiGG, VMH, KEGG or MetaCyc, so a group may be only a fragment of its pathway.
Identifiers like lmn:LM5578_0721 are KEGG genes, often of other species, which seem to stand in for this genome's matching genes.

reaction | equation | compartment | EC | gene rule | PMID
rxn03706 | 4-Chlorocatechol + O2 → 5-Chloro-2-hydroxymuconic semialdehyde + H+ | cytosol | 1.13.11.2 | lmn:LM5578_0721 | -
26DICHDIOX-RXN | 2,6-Dichlorohydroquinone + H2O + O2 ⇌ Cl- + 2-Chloromaleylacetate + 2 H+ | cytosol | 1.13.11.- | pig:EGT29_02090 | -
3-chlorocatechol:oxygen 1,2-oxidoreductase (decyclizing) | 3-Chlorocatechol + O2 → 3-Chloro-2-hydroxymuconic semialdehyde + H+ | cytosol | 1.13.11.39 | pnp:IJ22_06970 | -
4-carboxymethylenebut-2-en-4-olide lactonohydrolase | trans-4-Carboxymethylenebut-2-en-4-olide + H2O ⇌ Maleylacetate + H+ | cytosol | 3.1.1.45 | llu:AKJ09_01258 or chiz:HQ393_15120 | -
4-Carboxymethylenebut-2-en-4-olide lactonohydrolase | 4-Carboxymethylenebut-2-en-4-olide + H2O ⇌ H+ + Maleylacetate | cytosol | 3.1.1.45 | llu:AKJ09_01258 or chiz:HQ393_15120 | -
4-carboxymethylenebut-2-en-4-olide lactonohydrolase | 2,5-Dichloro-carboxymethylenebut-2-en-4-olide + H2O → 2,5-Dichloro-4-oxohex-2-enedioate + H+ | cytosol | 3.1.1.45 | llu:AKJ09_01258 or chiz:HQ393_15120 | -
2,3,5-trichlorodienelactone lactonohydrolase | 2,3,5-Trichlorodienelactone + H2O → 2,3,5-Trichloromaleylacetate + H+ | cytosol | 3.1.1.45 | llu:AKJ09_01258 or chiz:HQ393_15120 | -
Protoanemonin lactonohydrolase | Protoanemonin + H2O ⇌ cis-Acetylacrylate + H+ | cytosol | 3.1.1.45 | llu:AKJ09_01258 or chiz:HQ393_15120 | -
rxn03560 | O2 + Quinol → 4-Hydroxymuconic semialdehyde + H+ | cytosol | 1.13.11.-, 1.13.11.66 | sphm:G432_21695 | -